Pathway: Ascorbate and aldarate metabolism - Sinorhizobium meliloti AK83
KEGG pathway smk00053
Organism: Sinorhizobium meliloti AK83 (Prokaryotes > Bacteria > Alphaproteobacteria > Sinorhizobium)
Derived from the reference map by orthology, which does not show that the pathway is active here.
Class: Metabolism > Carbohydrate metabolism

UDP-GlcA/GalA biosynthesis, UDP-Glc => UDP-GlcA => UDP-GalA (module M00999, complete in this genome)
1) UDP-glucose => UDP-glucuronate. UDP-glucose + H2O + 2 NAD+ <=> UDP-glucuronate + 2 NADH + 2 H+ (R00286, EC 1.1.1.22). Catalysed by UDPglucose 6-dehydrogenase: Sinme_0876.
2) UDP-glucuronate <=> UDP-D-galacturonate (R01385, EC 5.1.3.6). Catalysed by UDP-glucuronate 4-epimerase: Sinme_0877.

Further reactions
  L-Gulonate <=> L-Gulono-1,4-lactone. L-Gulono-1,4-lactone + H2O <=> L-Gulonate (R02933, EC 3.1.1.17). Catalysed by gluconolactonase: Sinme_3731, Sinme_5391.
  L-Galactose => L-Galactono-1,4-lactone. L-Galactose + NAD+ <=> L-Galactono-1,4-lactone + NADH + H+ (R07675, EC 1.1.1.122). Catalysed by D-threo-aldose 1-dehydrogenase: Sinme_3350, Sinme_5959.
  D-Glucuronolactone <=> D-Glucarate. D-Glucuronolactone + NAD+ + 2 H2O <=> D-Glucarate + NADH + H+ (R02957, EC 1.2.1.3). Catalysed by aldehyde dehydrogenase (NAD+): Sinme_2553, Sinme_4900, Sinme_5516, Sinme_6222.
  D-Glucarate <=> 5-Dehydro-4-deoxy-D-glucarate. D-Glucarate <=> 5-Dehydro-4-deoxy-D-glucarate + H2O (R02752, EC 4.2.1.40). Catalysed by glucarate dehydratase: Sinme_5478.
  5-Dehydro-4-deoxy-D-glucarate <=> 2,5-Dioxopentanoate. 5-Dehydro-4-deoxy-D-glucarate <=> 2,5-Dioxopentanoate + H2O + CO2 (R02279, EC 4.2.1.41). Catalysed by 5-dehydro-4-deoxyglucarate dehydratase: Sinme_5980.
  2,5-Dioxopentanoate <=> 2-Oxoglutarate. 2,5-Dioxopentanoate + NADP+ + H2O <=> 2-Oxoglutarate + NADPH + H+ (R00264, EC 1.2.1.26, 1.2.1.3). Catalysed by aldehyde dehydrogenase (NAD+): Sinme_2553, Sinme_4900, Sinme_5516, Sinme_6222; 2,5-dioxopentanoate dehydrogenase: Sinme_3911.
  D-Glucarate <=> 2-Dehydro-3-deoxy-D-glucarate. D-Glucarate <=> 2-Dehydro-3-deoxy-D-glucarate + H2O (R08056, EC 4.2.1.40). Catalysed by glucarate dehydratase: Sinme_5478.
  D-Galacturonate => D-Galactaro-1,5-lactone. D-Galacturonate + NAD+ <=> D-Galactaro-1,5-lactone + NADH + H+ (R10841, EC 1.1.1.203). Catalysed by uronate dehydrogenase: Sinme_3438.
  L-Arabinonate <=> 2-Dehydro-3-deoxy-L-arabinonate. L-Arabinonate <=> 2-Dehydro-3-deoxy-L-arabinonate + H2O (R02522, EC 4.2.1.25). Catalysed by L-arabonate dehydrase: Sinme_4534.

Modules complete in this genome
  UDP-GlcA/GalA biosynthesis, UDP-Glc => UDP-GlcA => UDP-GalA (M00999)
